GCA_003269275.1 (dienerlab/2026_strain_course): poly(ribitol phosphate) wall teichoic acid biosynthesis II (S. aureus)
Organism: an organism or community that the file does not name
5 reactions and 8 genes.

- H2O + ATP -> Phosphate + H+ + ADP in the cytosol. ATP phosphohydrolase (protein-secreting) (EC 7.1.2.2), encoded by QLTS01000005_1_91 or QLTS01000001_1_331 or QLTS01000001_1_517 or QLTS01000001_1_656 or QLTS01000003_1_84 or QLTS01000006_1_47.
- H2O + UDP-N-acetylglucosamine -> UDP + N-Acetyl-D-mannosamine in the cytosol. UDP-N-acetyl-D-glucosamine 2-epimerase (EC 5.1.3.14), encoded by QLTS01000005_1_96.
- UDP-N-acetylglucosamine <-> UDP-N-acetyl-D-mannosamine in the cytosol. UDP-N-acetyl-D-glucosamine 2-epimerase (EC 5.1.3.14), encoded by QLTS01000005_1_96.
- H2O + UDP-N-acetyl-D-mannosamine -> UDP + N-Acetyl-D-mannosamine in the cytosol. N-acetyl-D-mannosamine N-acetylmannosaminohydrolase (EC 5.1.3.14), encoded by QLTS01000005_1_96.
- UDP-N-acetylglucosamine + Undecaprenylphosphate <-> UMP + Undecaprenyl diphospho N-acetyl-glucosamine in the cytosol. UDP-N-acetyl-D-glucosamine:undecaprenyl-phosphate N-acetyl-D-glucosamine phosphotransferase (EC 2.7.8.33), encoded by QLTS01000005_1_97.